One subsystem of rc_C_griseus (natJimenez/eukaryo_methods), a genome-scale metabolic model of an organism or community that the file does not name: 5 reactions and 6 genes.
The model file names no subsystems; reactions are grouped by the subsystem or pathway that their identifiers have in BiGG, VMH, KEGG or MetaCyc, so a group may be only a fragment of its pathway.

1. alpha 1,2-mannosyloligosaccharide alpha-D-mannohydrolase, EC 3.2.1.209
   G00011 + H2O ⇌ D-Mannose + G10694  (system)
   Genes: EGW14976.1 or EGV92037.1

2. R09318, EC 2.4.1.214
   G00179 + GDP-L-fucose (G10615) ⇌ GDP (G10620) + G13056  (system)
   Genes: EGV96828.1

3. R09319, EC 2.4.1.68
   G00014 + GDP-L-fucose (G10615) ⇌ GDP (G10620) + G10770  (system)
   Genes: EGW02214.1

4. R09323, EC 3.2.1.52
   G13057 + H2O ⇌ N-Acetyl-D-glucosamine + G13058  (system)
   Genes: EGW06298.1

5. R09324, EC 2.4.1.-
   GDP-L-fucose (G10615) + G13058 ⇌ GDP (G10620) + G13059  (system)
   Genes: EGV96828.1 or EGV97804.1

Genes: EGW14976.1, EGV92037.1, EGV96828.1, EGW02214.1, EGW06298.1, EGV97804.1

Subsystem: Various types of N-glycan biosynthesis